Starch and sucrose metabolism in an organism or community that the file does not name
Subsystem of P2_D5 (Mvgnu/glyclact), a genome-scale metabolic model of an organism or community that the file does not name. It holds 10 reactions and 4 genes.
The model file names no subsystems; reactions are grouped by the subsystem or pathway that their identifiers have in BiGG, VMH, KEGG or MetaCyc, so a group may be only a fragment of its pathway.

reaction | equation | compartment | EC | gene rule | PMID
6PHBG_2 | Cellobiose 6 phosphate C12H21O14P + H2O => D-Glucose 6-phosphate + D-Glucose + 2 H+ | cytosol | - | NAIGPMMC_02328 | -
Maltose 6  phosphate glucosidase | H2O + Maltose 6'-phosphate <=> D-Glucose 6-phosphate + D-Glucose | cytosol | 3.2.1.122 | NAIGPMMC_02328 | -
Beta-glucoside kinase | ATP + Cellobiose + H2O => ADP + D-Glucose 6-phosphate + D-Glucose + H+ | cytosol | - | NAIGPMMC_03819 | -
Glycogen synthase  ADPGlc   4 units | 4 ADPglucose => 4 ADP + Glycogen 4 units linear glucan + 4 H+ | cytosol | - | - | -
1 4 alpha glucan branching enzyme  glyg4n   bglyg4n | Glycogen 4 units linear glucan => Branching glycogen 4 units | cytosol | - | - | -
Glycogen debranching enzyme  bglyg4n   glyg4n | Branching glycogen 4 units => Glycogen 4 units linear glucan | cytosol | - | NAIGPMMC_01058 | -
Isoamylase | Branching glycogen 4 units + H2O => Maltotetraose | cytosol | - | NAIGPMMC_01058 | -
RXN-12960 | ATP + Maltose <=> ADP + H+ + Alpha-maltose 1-phosphate | cytosol | - | - | -
Maltosyltransferase  4 units specific | 2 Alpha-maltose 1-phosphate => Glycogen 4 units linear glucan + 2 Phosphate | cytosol | - | - | -
MNXR86162 | Maltose + Phosphate => H2O + Maltose 6'-phosphate | cytosol | - | NAIGPMMC_01652 | -

Genes: NAIGPMMC_02328, NAIGPMMC_03819, NAIGPMMC_01058, NAIGPMMC_01652